A KEGG organism pathway
Organism: Streptococcus agalactiae 138spar (Prokaryotes > Bacteria > Bacilli > Streptococcus)
Genes are placed on KEGG's reference pathway by orthology. The organism may not use every step.

[Genes]
* DN94_03040: enolase [K01689; EC 4.2.1.11]
* DN94_02080: polynucleotide phosphorylase [K00962; EC 2.7.7.8]
* DN94_06630: ribonuclease R [K12573; EC 3.1.13.1]
* DN94_03665: RNA helicase [K05592; EC 5.6.2.7]
* DN94_00435: ribonuclease [K18682; EC 3.1.-.-]
* DN94_05530: ribonuclease J [K12574; EC 3.1.-.-]
* DN94_07895: ribonuclease J [K12574; EC 3.1.-.-]
* DN94_04350: 6-phosphofructokinase [K00850; EC 2.7.1.11]
* dnaK (DN94_01545): molecular chaperone DnaK [K04043]
* groEL (DN94_08920): molecular chaperone GroEL [K04077; EC 5.6.1.7]

Name of this pathway: RNA degradation - Streptococcus agalactiae 138spar
KEGG pathway sagc03018
Class: Genetic Information Processing > Folding, sorting and degradation
